Glutamate metabolism in Salmonella enterica subsp enterica serovar Montevideo str 609460
Subsystem of AGORA2 Salmonella enterica subsp enterica serovar Montevideo str 609460, a genome-scale metabolic model of Salmonella enterica subsp enterica serovar Montevideo str 609460, version 2.01. It holds 14 reactions and 19 genes.

1. D-Glutamate hydro-lyase (cyclizing) (GLUHL)
   D-Glutamate <-> 5-Oxo-D-proline + Water  (cytosol)
   Genes: SEEM460_RS34070

2. glutamate racemase (GLUR), EC 5.1.1.3
   D-Glutamate <-> L-glutamate  (cytosol)
   Genes: 859198.4.3044.peg

3. L-Alanine Transaminase (ALATA_L), EC 2.6.1.2
   2-Oxoglutarate + L-alanine <-> L-glutamate + Pyruvate  (cytosol)
   Genes: 859198.4.601.peg

4. ATP:L-glutamate 1-phosphotransferase (G1PT)
   ATP + L-glutamate + proton <-> ADP + L-Glutamyl 1-phosphate  (cytosol)
   Genes: SEEM460_RS36405 or WP_000111274.1

5. Glutamine Synthetase (GLNS), EC 6.3.1.2
   ATP + L-glutamate + Ammonium -> ADP + L-glutamine + proton + hydrogenphosphate  (cytosol)
   Genes: 859198.4.4495_18.peg

6. glutaminase (GLUN), EC 1.4.1.13, 1.4.7.1, 3.5.1.2, 3.5.1.38, 4.3.3.6, 6.3.4.2, 6.3.5.2, 6.3.5.4, 6.3.5.5
   L-glutamine + Water -> L-glutamate + Ammonium  (cytosol)
   Genes: 859198.4.507.peg

7. Glutamate Decarboxylase (GLUDC), EC 4.1.1.15
   L-glutamate + proton -> 4-Aminobutanoate + Carbon dioxide  (cytosol)
   Genes: WP_000978690.1 or WP_001278580.1

8. 4-aminobutyrate transaminase (ABTA), EC 2.6.1.19
   4-Aminobutanoate + 2-Oxoglutarate -> L-glutamate + Succinic semialdehyde  (cytosol)
   Genes: SEEM460_RS33195

9. glutamate dehydrogenase (NAD) (GLUDxi), EC 1.4.1.4
   L-glutamate + Water + Nicotinamide adenine dinucleotide -> 2-Oxoglutarate + proton + Nicotinamide adenine dinucleotide - reduced + Ammonium  (cytosol)
   Genes: 859198.4.1349.peg

10. glutamate dehydrogenase (NADP) (GLUDy), EC 1.4.1.4
   L-glutamate + Water + Nicotinamide adenine dinucleotide phosphate <-> 2-Oxoglutarate + proton + Nicotinamide adenine dinucleotide phosphate - reduced + Ammonium  (cytosol)
   Genes: 859198.4.1349.peg

11. L-Glutamate:NADP+ oxidoreductase (transaminating) (GLUOX), EC 1.4.1.13
   2 L-glutamate + Nicotinamide adenine dinucleotide phosphate <-> 2-Oxoglutarate + L-glutamine + proton + Nicotinamide adenine dinucleotide phosphate - reduced  (cytosol)
   Genes: SEEM460_RS27920 and (SEEM460_RS34015 or SEEM460_RS27925 or SEEM460_RS42625)

12. glutamate synthase (NADH2) (GLUSx), EC 1.4.1.13
   2-Oxoglutarate + L-glutamine + proton + Nicotinamide adenine dinucleotide - reduced -> 2 L-glutamate + Nicotinamide adenine dinucleotide  (cytosol)
   Genes: 859198.4.4033_2.peg or 859198.4.898_1.peg or 859198.4.899_2.peg

13. 1-pyrroline-5-carboxylate dehydrogenase (P5CD), EC 1.5.1.12
   1-Pyrroline-5-carboxylate + 2 Water + Nicotinamide adenine dinucleotide -> L-glutamate + proton + Nicotinamide adenine dinucleotide - reduced  (cytosol)
   Genes: SEEM460_RS35310

14. 1-pyrroline-5-carboxylate dehydrogenase (PUTA3), EC 1.5.1.12
   L-Glutamate 5-semialdehyde + Water + Nicotinamide adenine dinucleotide -> L-glutamate + 2 proton + Nicotinamide adenine dinucleotide - reduced  (cytosol)
   Genes: SEEM460_RS35310